Cholesterol metabolism in Escherichia coli KTE90
Subsystem of AGORA2 Escherichia coli KTE90, a genome-scale metabolic model of Escherichia coli KTE90, version 2.01. It holds 4 reactions and 4 genes.

1. Dimethylallyltranstransferase, EC 2.5.1.1
   Dimethylallyl diphosphate + Isopentenyl diphosphate => Geranyl diphosphate + Diphosphate  (cytosol)
   Genes: unknown gene and WGU_RS05800 and unknown gene and (WP_000347235.1 or WGU_RS19870)

2. Geranyltranstransferase, EC 2.5.1.10
   Geranyl diphosphate + Isopentenyl diphosphate => Farnesyl diphosphate + Diphosphate  (cytosol)
   Genes: unknown genes and WGU_RS05800 and (WGU_RS19870 or WP_000347235.1)) or (WGU_RS19870 or WP_000347235.1)

3. Farnesyltranstransferase, EC 2.5.1.29
   Farnesyl diphosphate + Isopentenyl diphosphate => 2-trans,6-trans,10-trans-geranylgeranyl diphosphate(3-) + Diphosphate  (cytosol)
   Genes: WGU_RS05800

4. Farnesyltranstransferase (Trans, Trans, Cis-Geranylgeranyl Diphosphate-Generating), EC 2.5.1.-
   Farnesyl diphosphate + Isopentenyl diphosphate => Diphosphate + trans,trans,cis-Geranylgeranyl diphosphate  (cytosol)
   Genes: WGU_RS21625